AGORA2 Staphylococcus aureus subsp aureus 58 424: Naphthalene degradation
Organism: Staphylococcus aureus subsp aureus 58 424
3 reactions and 1 gene.

- 4-Hydroxymethylsalicylate + 2 H+ + NADH + O2 -> 4-Hydroxymethylcatechol + CO2 + H2O + NAD+ in the cytosol. salicylate,NADH:oxygen oxidoreductase (EC 1.14.13.1), encoded by SCAG_RS06595.
- 2 H+ + m-Cresotic acid + NADH + O2 -> 4-Methylcatechol + CO2 + H2O + NAD+ in the cytosol. salicylate,NADH:oxygen oxidoreductase (EC 1.14.13.1), encoded by SCAG_RS06595.
- 3-Methylsalicylate + 2 H+ + NADH + O2 -> 3-Methylcatechol + CO2 + H2O + NAD+ in the cytosol. salicylate,NADH:oxygen oxidoreductase (EC 1.14.13.1), encoded by SCAG_RS06595.